A KEGG organism pathway
Organism: Leishmania sp. Ghana 2012 LV757 (Eukaryotes > Protists > Euglenozoa > Kinetoplasts)
Derived from the reference map by orthology, which does not show that the pathway is active here.

[Interactions and regulation (reference wiring, genes placed by orthology)]
* GH5_03914 binds GH5_04668.

[Genes]
* GH5_07968 (94183188): cyclin-dependent kinase 2 [K02206; EC 2.7.11.22]
* GH5_04843 (94180258): DNA replication licensing factor MCM5 [K02209; EC 5.6.2.3]
* GH5_03275 (94178763): DNA replication licensing factor MCM7 [K02210; EC 5.6.2.3]
* GH5_07206 (94182468): DNA replication licensing factor MCM4 [K02212; EC 5.6.2.3]
* GH5_02378 (94177895): DNA polymerase delta subunit 1 [K02327; EC 2.7.7.7]
* GH5_04358 (94179797): DNA polymerase delta subunit 2 [K02328]
* GH5_03952 (94179408): DNA replication licensing factor MCM2 [K02540; EC 5.6.2.3]
* GH5_02488 (94177998): DNA replication licensing factor MCM3 [K02541; EC 5.6.2.3]
* GH5_04131 (94179582): DNA replication licensing factor MCM6 [K02542; EC 5.6.2.3]
* GH5_00351 (94175997): DNA topoisomerase III [K03165; EC 5.6.2.1]
* GH5_04058 (94179512): DNA topoisomerase III [K03165; EC 5.6.2.1]
* GH5_03916 (94179372): DNA repair protein RAD51 [K04482]
* GH5_04062 (94179516): replication factor A1 [K07466]
* GH5_04899 (94180312): DNA mismatch repair protein MLH1 [K08734]
* GH5_07692 (94182920): ubiquitin-conjugating enzyme E2 N [K10580; EC 2.3.2.23]
* GH5_07900 (94183123): ubiquitin-conjugating enzyme E2 variant [K10704]
* GH5_08463 (94183664): ubiquitin-conjugating enzyme E2 variant [K10704]
* GH5_03751 (94179214): topoisomerase (DNA) II binding protein 1 [K10728]
* GH5_06290 (94181609): replication factor A2 [K10739]
* GH5_05471 (94180843): exonuclease 1 [K10746; EC 3.1.-.-]
* GH5_02916 (94178415): DNA ligase 1 [K10747; EC 6.5.1.1, 6.5.1.6, 6.5.1.7]
* GH5_04668 (94180092): double-strand break repair protein MRE11 [K10865]
* GH5_03914 (94179370): DNA repair protein RAD50 [K10866; EC 3.6.-.-]
* GH5_04828 (94180245): DNA repair and recombination protein RAD54B [K10877; EC 5.6.2.-]
* GH5_04912 (94180325): bloom syndrome protein [K10901; EC 5.6.2.4]
* GH5_06738 (94182025): histone H2A [K11251]
* GH5_04350 (94179789): structure-specific endonuclease subunit SLX1 [K15078; EC 3.6.1.-]
* GH5_04147 (94179598): ATP-dependent DNA helicase PIF1 [K15255; EC 5.6.2.3]
* GH5_05821 (94181175): ATP-dependent DNA helicase PIF1 [K15255; EC 5.6.2.3]
* GH5_06540 (94181837): ATP-dependent DNA helicase PIF1 [K15255; EC 5.6.2.3]
* GH5_06592 (94181886): ATP-dependent DNA helicase PIF1 [K15255; EC 5.6.2.3]
* GH5_06315 (94181627): fidgetin-like protein 1 [K22766; EC 5.6.2.-]

Name of this pathway: Homologous recombination - Leishmania sp. Ghana 2012 LV757
KEGG pathway leis03440
Class: Genetic Information Processing > Replication and repair
